Cardiolipin Biosynthesis CL(a-13:0/i-17:0/i-16:0/a-13:0) (SMP0047049, PW047955)

Organism: Homo sapiens
Category: Disease

Description:
Cardiolipin (CL) is an important component of the inner mitochondrial membrane where it constitutes about 20% of the total lipid composition. It is essential for the optimal function of numerous enzymes that are involved in mitochondrial energy metabolism. (Wikipedia) Cardiolipin biosynthesis occurs mainly in the mitochondria, but there also exists an alternative synthesis route for CDP-diacylglycerol that takes place in the endoplasmic reticulum. This second route may supplement this pathway. All membrane-localized enzymes are coloured dark green in the image. First, dihydroxyacetone phosphate (or glycerone phosphate) from glycolysis is used by the cytosolic enzyme glycerol-3-phosphate dehydrogenase [NAD(+)] to synthesize sn-glycerol 3-phosphate. Second, the mitochondrial outer membrane enzyme glycerol-3-phosphate acyltransferase esterifies an acyl-group to the sn-1 position of sn-glycerol 3-phosphate to form 1-acyl-sn-glycerol 3-phosphate (lysophosphatidic acid or LPA). Third, the enzyme 1-acyl-sn-glycerol-3-phosphate acyltransferase converts LPA into phosphatidic acid (PA or 1,2-diacyl-sn-glycerol 3-phosphate) by esterifying an acyl-group to the sn-2 position of the glycerol backbone. PA is then transferred to the inner mitochondrial membrane to continue cardiolipin synthesis. Fourth, magnesium-dependent phosphatidate cytidylyltransferase catalyzes the conversion of PA into CDP-diacylglycerol. Fifth, CDP-diacylglycerol--glycerol-3-phosphate 3-phosphatidyltransferase synthesizes phosphatidylglycerophosphate (PGP). Sixth, phosphatidylglycerophosphatase and protein-tyrosine phosphatase dephosphorylates PGP to form phosphatidylglycerol (PG). Last, cardiolipin synthase catalyzes the synthesis of cardiolipin by transferring a phosphatidyl group from a second CDP-diacylglycerol to PG. It requires a divalent metal cation cofactor. Newly synthesized cardiolipins undergo remodeling, a process carried out by the enzyme tafazzin. A mutated tafazzin gene disrupts this post-synthetic remodeling and causes Barth syndrome (BTHS), an X-linked human disease (PMID: 16973164). BTHS patients seem to lack acyl specificity and consequently, many potential cardiolipin species can exist (PMID: 16226238).

Proteins:
Phosphatidate cytidylyltransferase 2 (CDS2, O95674); Cardiolipin synthase (CRLS1, Q9UJA2); CDP-diacylglycerol--glycerol-3-phosphate 3-phosphatidyltransferase, mitochondrial (PGS1, Q32NB8); Glycerol-3-phosphate acyltransferase 1, mitochondrial (GPAM, Q9HCL2); Glycerol-3-phosphate dehydrogenase [NAD(+)], cytoplasmic (GPD1, P21695); Phosphatidylglycerophosphatase and protein-tyrosine phosphatase 1 (PTPMT1, Q8WUK0); 1-acyl-sn-glycerol-3-phosphate acyltransferase epsilon (AGPAT5, Q9NUQ2)

Metabolites:
Anteisotridecanoyl-CoA; CDP-DG(a-13:0/i-17:0); CDP-DG(i-16:0/a-13:0); CL(a-13:0/i-17:0/i-16:0/a-13:0); Coenzyme A; Cytidine monophosphate; Cytidine triphosphate; Dihydroxyacetone phosphate; Glycerol 3-phosphate; Hydrogen Ion; Isoheptadecanoyl-CoA; LPA(a-13:0/0:0); NAD; NADH; PA(a-13:0/i-17:0); PG(a-13:0/i-17:0); PGP(a-13:0/i-17:0); Phosphate; Pyrophosphate; Water

Reactions:
1. NADH + Dihydroxyacetone phosphate + Hydrogen Ion => NAD + Glycerol 3-phosphate; catalysed by Glycerol-3-phosphate dehydrogenase [NAD(+)], cytoplasmic (GPD1)
2. Anteisotridecanoyl-CoA + Glycerol 3-phosphate => Coenzyme A + LPA(a-13:0/0:0); catalysed by Glycerol-3-phosphate acyltransferase 1, mitochondrial (GPAM)
3. Isoheptadecanoyl-CoA + LPA(a-13:0/0:0) => Coenzyme A + PA(a-13:0/i-17:0); catalysed by 1-acyl-sn-glycerol-3-phosphate acyltransferase epsilon (AGPAT5)
4. Cytidine triphosphate + PA(a-13:0/i-17:0) => CDP-DG(a-13:0/i-17:0) + Pyrophosphate; catalysed by Phosphatidate cytidylyltransferase 2 (CDS2); EC 2.7.7.41
5. CDP-DG(a-13:0/i-17:0) + Glycerol 3-phosphate => Cytidine monophosphate + PGP(a-13:0/i-17:0); catalysed by CDP-diacylglycerol--glycerol-3-phosphate 3-phosphatidyltransferase, mitochondrial (PGS1); EC 2.7.8.5
6. Water + PGP(a-13:0/i-17:0) => Phosphate + PG(a-13:0/i-17:0); catalysed by Phosphatidylglycerophosphatase and protein-tyrosine phosphatase 1 (PTPMT1)
7. CDP-DG(i-16:0/a-13:0) + PG(a-13:0/i-17:0) => Cytidine monophosphate + CL(a-13:0/i-17:0/i-16:0/a-13:0); catalysed by Cardiolipin synthase (CRLS1)

Linked pathways:
Glycolysis via Dihydroxyacetone phosphate

References:
PMID 16678169, PMID 21173190, PMID 22409430, PMID 18238778, PMID 16460752, PMID 24549054, PMID 7772607, PMID 14702039, PMID 17974005